Glycerolipid metabolism - Vreelandella neptunia MSP3
KEGG pathway half00561
Organism: Vreelandella neptunia MSP3 (Prokaryotes > Bacteria > other Gammaproteobacteria > Vreelandella)
Derived from the reference map by orthology, which does not show that the pathway is active here.
Only part of this genome's gene assignments is listed here.
Class: Metabolism > Lipid metabolism

[Reactions]
* Glycerol => sn-Glycerol 3-phosphate. ATP + Glycerol <=> ADP + sn-Glycerol 3-phosphate (R00847, EC 2.7.1.30). Catalysed by glycerol kinase: glpK (QEN58_08150).
* Acyl phosphate + sn-Glycerol 3-phosphate => 1-Acyl-sn-glycerol 3-phosphate. Acyl phosphate + sn-Glycerol 3-phosphate <=> 1-Acyl-sn-glycerol 3-phosphate + Orthophosphate (R12241, EC 2.3.1.275). Catalysed by acyl phosphate:glycerol-3-phosphate acyltransferase: plsY (QEN58_14470).
* 1,2-Diacyl-sn-glycerol => 1,2-Diacyl-3-alpha-D-glucosyl-sn-glycerol. UDP-glucose + 1,2-Diacyl-sn-glycerol <=> UDP + 1,2-Diacyl-3-alpha-D-glucosyl-sn-glycerol (R10850, EC 2.4.1.337). Catalysed by 1,2-diacylglycerol 3-alpha-glucosyltransferase: QEN58_12850.
* D-Glyceraldehyde <=> D-Glycerate. D-Glyceraldehyde + NAD+ + H2O <=> D-Glycerate + NADH + H+ (R01752, EC 1.2.1.3). Catalysed by aldehyde dehydrogenase (NAD+): QEN58_18990.
* Glycerol <=> D-Glyceraldehyde. Glycerol + NADP+ <=> D-Glyceraldehyde + NADPH + H+ (R01041, EC 1.1.1.2). Catalysed by alcohol dehydrogenase (NADP+): QEN58_13470.
* Acyl-[acyl-carrier protein] => Acyl phosphate. Acyl-[acyl-carrier protein] + Orthophosphate <=> Acyl phosphate + Acyl-carrier protein (R12240, EC 2.3.1.274). Catalysed by phosphate acyltransferase: plsX (QEN58_07515).
